AGORA2 Lactobacillus animalis KCTC 3501: Respiration
Organism: Lactobacillus animalis KCTC 3501
12 reactions and 16 genes.
Reactions are grouped by the subsystem they have in other AGORA2 strains.

1. ATP synthase (four protons for one ATP), EC 3.6.3.14
   ADP [cytoplasm] + 4 H+ [extracellular] + phosphate [cytoplasm] → ATP [cytoplasm] + H2O [cytoplasm] + 3 H+ [cytoplasm]
   Genes: 930942.3.peg.632 and 930942.3.peg.633 and 930942.3.peg.634 and 930942.3.peg.635 and 930942.3.peg.636 and 930942.3.peg.637 and 930942.3.peg.638 and 930942.3.peg.639

2. cytochrome oxidase bd (ubiquinol-8: 2 protons), EC 1.10.3.14
   2 H+ [cytoplasm] + 0.5 O2 [cytoplasm] + Ubiquinol-8 [cytoplasm] → H2O [cytoplasm] + 2 H+ [extracellular] + Ubiquinone-8 [cytoplasm]
   Genes: 930942.3.91_19.peg or 930942.3.92_17.peg

3. Fe2 NAD oxidoreductase
   2 Fe2+ + H+ + NAD+ ⇌ 2 Fe3+ + NADH  (cytoplasm)
   Genes: g.3735.peg.970

4. flavin reductase (NAD), EC 1.5.1.36, 1.5.1.41
   H+ + NADH + Riboflavin → NAD+ + Reduced riboflavin  (cytoplasm)
   Genes: g.3735.peg.1685

5. hydrogenase (ubiquinone-8: 2 protons), EC 1.12.99.6
   Hydrogen [cytoplasm] + 2 H+ [cytoplasm] + Ubiquinone-8 [cytoplasm] → 2 H+ [extracellular] + Ubiquinol-8 [cytoplasm]
   Genes: g.3735.peg.1382

6. NADH dehydrogenase (ubiquinone-8 ), EC 1.6.5.3
   H+ + NADH + Ubiquinone-8 → NAD+ + Ubiquinol-8  (cytoplasm)
   Genes: g.3735.peg.1181 or g.3735.peg.1811

7. NADH dehydrogenase (ubiquinone-8 & 3.5 protons), EC 1.6.5.3
   4.5 H+ [cytoplasm] + NADH [cytoplasm] + Ubiquinone-8 [cytoplasm] → 3.5 H+ [extracellular] + NAD+ [cytoplasm] + Ubiquinol-8 [cytoplasm]
   Genes: g.3735.peg.1090

8. NADH dehydrogenase (demethylmenaquinone-8 & 2.8 protons), EC 1.6.5.3
   2-Demethylmenaquinone 8 [cytoplasm] + 3.8 H+ [cytoplasm] + NADH [cytoplasm] → 2-Demethylmenaquinol 8 [cytoplasm] + 2.8 H+ [extracellular] + NAD+ [cytoplasm]
   Genes: g.3735.peg.1090

9. NADH dehydrogenase (demethylmenaquinone-8 & 0 protons), EC 1.6.5.3
   2-Demethylmenaquinone 8 + H+ + NADH → 2-Demethylmenaquinol 8 + NAD+  (cytoplasm)
   Genes: g.3735.peg.1811 or g.3735.peg.1181

10. cytochrome oxidase bd (menaquinol-8: 2 protons), EC 1.10.3.12
   2 H+ [cytoplasm] + Menaquinol 8 [cytoplasm] + 0.5 O2 [cytoplasm] → H2O [cytoplasm] + 2 H+ [extracellular] + Menaquinone 8 [cytoplasm]
   Genes: 930942.3.91_19.peg or 930942.3.92_17.peg

11. NADH dehydrogenase (menaquinone-8 & 0 protons), EC 1.6.5.3
   H+ + Menaquinone 8 + NADH → Menaquinol 8 + NAD+  (cytoplasm)
   Genes: g.3735.peg.1181 or g.3735.peg.1811

12. NADH dehydrogenase (menaquinone-8 & 2 protons), EC 1.6.5.3
   3 H+ [cytoplasm] + Menaquinone 8 [cytoplasm] + NADH [cytoplasm] → 2 H+ [extracellular] + Menaquinol 8 [cytoplasm] + NAD+ [cytoplasm]
   Genes: g.3735.peg.1090